One subsystem of EMBL GEMs Calothrix sp PCC 6303, a genome-scale metabolic model of Calothrix sp PCC 6303: 5 reactions and 6 genes.
The model file names no subsystems; reactions are grouped by the subsystem or pathway that their identifiers have in BiGG, VMH, KEGG or MetaCyc, so a group may be only a fragment of its pathway.

- Dihydroxyacetone phosphate => Methylglyoxal + Phosphate in the cytosol. Methylglyoxal synthase (EC 4.2.3.3), encoded by WP_015196434.1 (can also be spontaneous).
- H+ + Methylglyoxal + NADH => D-Lactaldehyde + NAD+ in the cytosol. D-Lactaldehyde:NAD+ 1-oxidoreductase (EC 1.1.1.79), no gene assigned.
- H+ + Methylglyoxal + NADPH => L-Lactaldehyde + NADP+ in the cytosol. L-Lactaldehyde:NADP+ 1-oxidoreductase (EC 1.2.1.49), encoded by WP_015200647.1.
- Reduced glutathione + Methylglyoxal => (R)-S-Lactoylglutathione in the cytosol. Lactoylglutathione lyase (EC 4.4.1.5), encoded by WP_015199075.1 or WP_041739034.1.
- H2O + (R)-S-Lactoylglutathione => Reduced glutathione + H+ + D-Lactate in the cytosol. Hydroxyacylglutathione hydrolase (EC 3.1.2.6), encoded by WP_015197671.1 or WP_015197722.1.

Genes: WP_015197671.1, WP_015197722.1, WP_015200647.1, WP_015199075.1, WP_041739034.1, WP_015196434.1

Subsystem: Methylglyoxal Metabolism